The Consensus Genome-Scale Metabolic Model of Yeast (hongzhonglu/digital_cell_course): Cysteine and methionine metabolism
Organism: Saccharomyces cerevisiae S288C
21 reactions and 23 genes.

- 5'-S-methyl-5'-thioadenosine + phosphate → adenine + S-methyl-5-thio-alpha-D-ribose 1-phosphate in the cytoplasm. 5'-methylthioadenosine phosphorylase (EC 2.4.2.28), encoded by MEU1 [YLR017W]. PMID 14506228. KEGG R01402; MetaNetX MNXR101745.
- S-methyl-5-thio-alpha-D-ribose 1-phosphate ⇌ S-methyl-5-thio-D-ribulose 1-phosphate in the cytoplasm. 5-methylthioribose-1-phosphate isomerase, encoded by MRI1 [YPR118W]. PMID 14506228. KEGG R04420; MetaNetX MNXR101759.
- S-methyl-5-thio-D-ribulose 1-phosphate → 5-(methylsulfanyl)-2,3-dioxopentyl phosphate + H2O in the cytoplasm. 5-methylthio-5-deoxy-D-ribulose 1-phosphate dehydratase, encoded by MDE1 [YJR024C]. PMID 14506228. KEGG R07392; MetaNetX MNXR125830. MetaNetX ID curated (PR #220)
- 5-(methylsulfanyl)-2,3-dioxopentyl phosphate + 3 H2O → 4-methylthio-2-oxobutanoate + formate + 6 H+ + phosphate in the cytoplasm. 2,3-diketo-5-methylthio-1-phosphopentane degradation reaction (EC 1.13.11.54, 3.1.3.77), encoded by UTR4 [YEL038W] and ADI1 [YMR009W]. PMID 14506228.
- 4-methylthio-2-oxobutanoate + L-glutamate → 2-oxoglutarate + L-methionine in the cytoplasm. 2-keto-4-methylthiobutyrate transamination, encoded by BAT1 [YHR208W] or BAT2 [YJR148W] or ARO8 [YGL202W] or ARO9 [YHR137W]. PMID 14506228. KEGG R07396; MetaNetX MNXR95923.
- 2-oxobutanoate + L-glutamate ⇌ 2-oxoglutarate + 2-aminobutanoate in the cytoplasm. 2-aminobutanoate:2-oxoglutarate aminotransferase (EC 2.6.1.42), no gene assigned. KEGG R10991; MetaNetX MNXR103594. added after the Biolog update (PR #149); 2-aminobutanoate_N Source
- ATP + H2O + L-methionine → diphosphate + phosphate + S-adenosyl-L-methionine in the cytoplasm. methionine adenosyltransferase (EC 2.5.1.6), encoded by SAM2 [YDR502C] or SAM1 [YLR180W]. PMID 194884. KEGG R00177; MetaNetX MNXR101407.
- 2-(3-amino-3-carboxypropyl)-L-histidine + S-adenosyl-L-methionine → 2-[3-carboxy-3-(methylammonio)propyl]-L-histidine + H+ + S-adenosyl-L-homocysteine in the cytoplasm. diphthine synthase (EC 2.1.1.314), encoded by DPH5 [YLR172C]. PMID 1508200. KEGG R04481; MetaNetX MNXR108915.
- H2O + S-adenosyl-L-homocysteine → adenosine + L-homocysteine in the cytoplasm. adenosylhomocysteinase (EC 3.3.1.1), encoded by SAH1 [YER043C]. PMID 15556636. KEGG R00192; MetaNetX MNXR95492.
- 5-methyltetrahydropteroyltri-L-glutamic acid + L-homocysteine → L-methionine + tetrahydropteroyltri-L-glutamic acid in the cytoplasm. 5-methyltetrahydropteroyltriglutamate-homocysteine S-methyltransferase (EC 2.1.1.14), encoded by MET6 [YER091C]. PMID 3542720. KEGG R04405; MetaNetX MNXR101555.
- H2O + N(alpha)-acetyl-L-methionine ⇌ acetate + L-methionine in the cytoplasm. N-Acyl-Aliphatic-L-Amino Acid Amidohydrolase (EC 3.5.1.14), no gene assigned. MetaNetX MNXR103709. added after the Biolog update (PR #149); N(alpha)-acetyl-L-methionine_S Source
- L-homocysteine + S-adenosyl-L-methionine → H+ + L-methionine + S-adenosyl-L-homocysteine in the cytoplasm. homocysteine S-methyltransferase (EC 2.1.1.10), encoded by MHT1 [YLL062C] or SAM4 [YPL273W]. PMID 11013242. KEGG R00650; MetaNetX MNXR100577.
- 5-methyltetrahydrofolate + L-homocysteine → L-methionine + THF in the cytoplasm. methionine synthase (EC 2.1.1.14), encoded by MET6 [YER091C]. PMID 16083849. KEGG R00946; MetaNetX MNXR101481. model.S(601,584) curated (PR #222)
- S-sulfanyl-[L-cysteine desulfurase] + [disordered-form [Fe-S] cluster scaffold protein] → S-sulfanyl-[cysteine desulfurase]-[disordered-form scaffold protein] complex in the mitochondrion. Iron sulfur cluster assembly protein 2, mitochondrial (Iron sulfur cluster scaffold protein 2), encoded by ISU2 [YOR226C] or ISU1 [YPL135W]. added after new annotation (PR #142)
- H2O + 3-sulfino-L-alanine → H+ + L-alanine + sulphite in the cytoplasm. 3-Sulfino-L-alanine 4-carboxy-lyase (EC 3.13.1.-), no gene assigned. KEGG R00863; MetaNetX MNXR123155. added after the Biolog update (PR #149); rhea:28278;3-sulfino-L-alanine_S Source | model.S(601,3735) curated (PR #222)
- CoA + H+ + N-acetyl-L-cysteine ⇌ acetyl-CoA + L-cysteine in the cytoplasm. Amino-Acid N-Acetyltransferase, no gene assigned. MetaNetX MNXR103637. added after the Biolog update (PR #149); bigg:RE2223M;N-acetyl-L-cysteine_S Source
- acetyl-CoA + L-homoserine → CoA + O-acetyl-L-homoserine in the cytoplasm. homoserine O-trans-acetylase (EC 2.3.1.31), encoded by MET2 [YNL277W]. PMID 16232856. KEGG R01776; MetaNetX MNXR100736.
- hydrogen sulfide + O-acetyl-L-homoserine → acetate + L-homocysteine in the cytoplasm. O-acetylhomoserine (thiol)-lyase (EC 2.5.1.47, 2.5.1.49), encoded by MET17 [YLR303W]. PMID 15042590. KEGG R01287; MetaNetX MNXR95631. model.S(601,655) curated (PR #222)
- L-cysteine + O-succinyl-L-homoserine ⇌ H+ + L-cystathionine + succinate in the cytoplasm. O-succinylhomoserine lyase (L-cysteine) (EC 4.4.1.1), encoded by HSU1 [YLL058W] or YML082W or CYS3 [YAL012W]. PMID 8511969. KEGG R03260; MetaNetX MNXR104380.
- H2O + L-cystathionine → 2-oxobutanoate + ammonium + L-cysteine in the cytoplasm. cystathionine g-lyase (EC 4.4.1.1), encoded by CYS3 [YAL012W]. PMID 1577698. KEGG R01001; MetaNetX MNXR97012.
- H2O + L-cysteate → ammonium + H+ + pyruvate + sulphite in the cytoplasm. L-cysteate bisulfite-lyase (deaminating) (EC 4.4.1.25), no gene assigned. KEGG R07634; MetaNetX MNXR111236. added after the Biolog update (PR #149); rhea:13441;L-cysteate_S Source | model.S(601,3772) curated (PR #222)

Genes: UTR4, ADI1, BAT1, BAT2, ARO8, ARO9, MEU1, MET6, MDE1, MRI1, SAH1, CYS3, DPH5, MHT1, SAM4, MET2, SAM2, SAM1, MET17, HSU1, YML082W, ISU2, ISU1